EMBL GEMs Peptoniphilus indolicus ATCC 29427: Methylglyoxal Metabolism
Organism: Peptoniphilus indolicus ATCC 29427
5 reactions and 5 genes.
The model file names no subsystems; reactions are grouped by the subsystem or pathway that their identifiers have in BiGG, VMH, KEGG or MetaCyc, so a group may be only a fragment of its pathway.

1. Methylglyoxal synthase (MGSA), EC 4.2.3.3
   Dihydroxyacetone phosphate => Methylglyoxal + Phosphate  (cytosol)
   Genes: WP_004820255.1 or WP_004822157.1 (can also be spontaneous)

2. Aldose reductase (methylglyoxal) (ALR2), EC 1.1.1.-
   H+ + Methylglyoxal + Nicotinamide adenine dinucleotide phosphate - reduced => Acetol + Nicotinamide adenine dinucleotide phosphate  (cytosol)

3. D-Lactaldehyde:NAD+ 1-oxidoreductase (LALDO2x), EC 1.1.1.79
   H+ + Methylglyoxal + Nicotinamide adenine dinucleotide - reduced => D-Lactaldehyde + Nicotinamide adenine dinucleotide  (cytosol)
   Genes: WP_004822094.1

4. Lactoylglutathione lyase (LGTHL), EC 4.4.1.5
   Reduced glutathione + Methylglyoxal => (R)-S-Lactoylglutathione  (cytosol)
   Genes: WP_004822436.1

5. Hydroxyacylglutathione hydrolase (GLYOX), EC 3.1.2.6
   H2O + (R)-S-Lactoylglutathione => Reduced glutathione + H+ + D-Lactate  (cytosol)
   Genes: WP_004820173.1